gluconeogenesis III in an organism or community that the file does not name
Subsystem of filtered-Reactions.tbl (DriesClose/Validation-PaRMMoSaHN), a genome-scale metabolic model of an organism or community that the file does not name. It holds 17 reactions and 8 genes.

reaction | equation | compartment | EC | gene rule | PMID
rxn00250_c0: Pyruvate:carbon-dioxide ligase (ADP-forming) | Pyruvate + ATP + H2CO3 → Phosphate + H+ + ADP + Oxaloacetate | cytosol | 6.4.1.1 | BCPNCO_13535 | -
rxn00459_c0: 2-phospho-D-glycerate hydro-lyase (phosphoenolpyruvate-forming) | 2-Phospho-D-glycerate ⇌ H2O + Phosphoenolpyruvate | cytosol | 4.2.1.11 | BCPNCO_03815 | -
rxn00549_c0: D-Fructose-1,6-bisphosphate 1-phosphohydrolase | H2O + D-fructose-1,6-bisphosphate → Phosphate + D-fructose-6-phosphate | cytosol | 3.1.3.11 | BCPNCO_08150 | -
rxn00558_c0: D-glucose-6-phosphate aldose-ketose-isomerase | D-glucose-6-phosphate ⇌ D-fructose-6-phosphate | cytosol | 5.3.1.9 | BCPNCO_13750 | -
rxn02380_c0: beta-D-Glucose 6-phosphate ketol-isomerase | beta-D-Glucose 6-phosphate ⇌ D-fructose-6-phosphate | cytosol | 5.3.1.9 | BCPNCO_13750 | -
rxn00786_c0: D-fructose-1,6-bisphosphate D-glyceraldehyde-3-phosphate-lyase (glycerone-phosphate-forming) | D-fructose-1,6-bisphosphate ⇌ Glycerone-phosphate + Glyceraldehyde3-phosphate | cytosol | 4.1.2.13, 4.1.2.7 | BCPNCO_04390 | -
rxn00747_c0: D-glyceraldehyde-3-phosphate aldose-ketose-isomerase | Glyceraldehyde3-phosphate ⇌ Glycerone-phosphate | cytosol | 5.3.1.1 | BCPNCO_03805 | -
rxn01334_c0: Sedoheptulose 1,7-bisphosphate D-glyceraldehyde-3-phosphate-lyase | Sedoheptulose 1,7-bisphosphate ⇌ Glycerone-phosphate + D-Erythrose4-phosphate | cytosol | 4.1.2.13, 4.1.2.7 | BCPNCO_04390 | -
rxn01870_c0: D-Fructose 1-phosphate D-glyceraldehyde-3-phosphate-lyase | D-fructose-1-phosphate ⇌ Glycerone-phosphate + D-Glyceraldehyde | cytosol | 4.1.2.13, 4.1.2.7 | BCPNCO_04390 | -
rxn15116_c0: beta-D-fructose-1,6-bisphosphate D-glyceraldehyde-3-phosphate-lyase (glycerone-phosphate-forming) | 1,6-di-O-phosphonato-beta-D-fructofuranose ⇌ Glycerone-phosphate + Glyceraldehyde3-phosphate | cytosol | 4.1.2.13, 4.1.2.7 | BCPNCO_04390 | -
rxn00781_c0: D-Glyceraldehyde-3-phosphate:NAD+ oxidoreductase(phosphorylating) | Phosphate + NAD + Glyceraldehyde3-phosphate ⇌ H+ + NADH + 1,3-Bisphospho-D-glycerate | cytosol | 1.2.1.12 | BCPNCO_03795 | -
rxn01100_c0: ATP:3-phospho-D-glycerate 1-phosphotransferase | ATP + 3-Phosphoglycerate ⇌ ADP + 1,3-Bisphospho-D-glycerate | cytosol | 2.7.2.3 | BCPNCO_03800 | -
rxn01977_c0: alpha-D-Glucose 6-phosphate ketol-isomerase | D-glucose-6-phosphate ⇌ beta-D-Glucose 6-phosphate | cytosol | 5.3.1.9 | BCPNCO_13750 | -
rxn02936_c0: 3-Phospho-D-erythronate hydro-lyase | 3-Phospho-D-erythronate ⇌ H2O + Phosphoenol-4-deoxy-3-tetrulosonate | cytosol | 4.2.1.11 | BCPNCO_03815 | -
rxn15364_c0: alpha-D-Glucose 6-phosphate ketol-isomerase | 6-O-phosphonato-alpha-D-glucopyranose ⇌ 6-O-phosphonato-beta-D-fructofuranose | cytosol | 5.3.1.9 | BCPNCO_13750 | -
rxn15494_c0: beta-D-Fructose 1,6-bisphosphate 1-phosphohydrolase | H2O + 1,6-di-O-phosphonato-beta-D-fructofuranose → Phosphate + 6-O-phosphonato-beta-D-fructofuranose | cytosol | 3.1.3.11 | BCPNCO_08150 | -
rxn33589_c0: Fructose-bisphosphatase | H2O + 1,6-di-O-phosphonato-beta-D-fructofuranose → Phosphate + D-fructose-6-phosphate | cytosol | 3.1.3.11 | BCPNCO_08150 | -